Pathway: Microbial metabolism in diverse environments - Sinorhizobium sojae (part 2 of 3)
KEGG pathway esj01120
Organism: Sinorhizobium sojae (Prokaryotes > Bacteria > Alphaproteobacteria > Sinorhizobium)
Projected from a reference pathway through KEGG orthologs, so not all of it need apply to this organism.

Further reactions:
(S)-2-Hydroxyglutarate <=> 2-Oxoglutarate. (S)-2-Hydroxyglutarate + Quinone <=> 2-Oxoglutarate + Hydroquinone (R12217, EC 1.1.5.13). Catalysed by (S)-2-hydroxyglutarate dehydrogenase: SJ05684_b60060.
Glutaryl-CoA <=> Crotonoyl-CoA. Glutaryl-CoA + Electron-transferring flavoprotein <=> Crotonoyl-CoA + Reduced electron-transferring flavoprotein + CO2 (R02488, EC 1.3.8.6). Catalysed by glutaryl-CoA dehydrogenase: SJ05684_b58320.
D-Lysine <=> 6-Amino-2-oxohexanoate (R13034). Catalysed by D-lysine oxidase: SJ05684_c03400.
L-Pipecolate <=> (S)-2,3,4,5-Tetrahydropyridine-2-carboxylate. (S)-2,3,4,5-Tetrahydropyridine-2-carboxylate <=> L-Pipecolate (R08414). Catalysed by L-pipecolate oxidase: SJ05684_c22960.
2-Oxoadipate <=> (R)-2-Hydroxyglutarate. 2-Oxoadipate + Oxygen <=> (R)-2-Hydroxyglutarate + CO2 (R13011, EC 1.13.11.93). Catalysed by 2-oxoadipate dioxygenase/decarboxylase: SJ05684_c33140.
trans-Cinnamate <=> cis-3-(3-Carboxyethenyl)-3,5-cyclohexadiene-1,2-diol. trans-Cinnamate + Oxygen + NADH + H+ <=> cis-3-(3-Carboxyethenyl)-3,5-cyclohexadiene-1,2-diol + NAD+ (R06783, EC 1.14.12.19). Catalysed by 3-phenylpropionate/trans-cinnamate dioxygenase ferredoxin reductase component: SJ05684_b55010, SJ05684_b56510, SJ05684_b58350, SJ05684_c03910, SJ05684_c34510; 3-phenylpropionate/trans-cinnamate dioxygenase ferredoxin component: SJ05684_b56520.
trans-3-Hydroxycinnamate <=> trans-2,3-Dihydroxycinnamate. trans-3-Hydroxycinnamate + Oxygen + NADH + H+ <=> trans-2,3-Dihydroxycinnamate + H2O + NAD+ (R06787, EC 1.14.13.127). Catalysed by 3-(3-hydroxy-phenyl)propionate hydroxylase: SJ05684_b58390.
Formate + Tetrahydrofolate <=> 10-Formyltetrahydrofolate. Tetrahydrofolate + Formate + ATP <=> ADP + Orthophosphate + 10-Formyltetrahydrofolate (R00943, EC 6.3.4.3). Catalysed by formate--tetrahydrofolate ligase: SJ05684_c24380.
10-Formyltetrahydrofolate <=> 5,10-Methenyltetrahydrofolate. 5,10-Methenyltetrahydrofolate + H2O <=> 10-Formyltetrahydrofolate + H+ (R01655, EC 3.5.4.9). Catalysed by methylenetetrahydrofolate dehydrogenase (NADP+) / methenyltetrahydrofolate cyclohydrolase: SJ05684_c02850.
5,10-Methenyltetrahydrofolate <=> 5,10-Methylenetetrahydrofolate. 5,10-Methylenetetrahydrofolate + NADP+ <=> 5,10-Methenyltetrahydrofolate + NADPH (R01220, EC 1.5.1.5). Catalysed by methylenetetrahydrofolate dehydrogenase (NADP+) / methenyltetrahydrofolate cyclohydrolase: SJ05684_c02850.
5,10-Methylenetetrahydrofolate <=> 5-Methyltetrahydrofolate. 5-Methyltetrahydrofolate + NAD+ <=> 5,10-Methylenetetrahydrofolate + NADH + H+ (R07168, EC 1.5.1.54). Catalysed by methylenetetrahydrofolate reductase (NADH): SJ05684_c19910, SJ05684_c22840.
Nicotinate <=> 6-Hydroxynicotinate. Nicotinate + H2O + 2 Ferricytochrome <=> 6-Hydroxynicotinate + 2 Ferrocytochrome + 2 H+ (R09473, EC 1.17.2.1). Catalysed by nicotinate dehydrogenase subunit A: SJ05684_b50560; nicotinate dehydrogenase subunit B: SJ05684_b50550.
Maleic acid <=> Fumarate (R01087, EC 5.2.1.1). Catalysed by maleate isomerase: SJ05684_b43210.
(2R)-3-Sulfolactate <=> 3-Sulfopyruvate. (2R)-3-Sulfolactate + NAD+ <=> 3-Sulfopyruvate + NADH + H+ (R07136, EC 1.1.1.37). Catalysed by malate dehydrogenase: SJ05684_c31350.
D-Galactonate <=> 2-Dehydro-3-deoxy-D-galactonate. D-Galactonate <=> 2-Dehydro-3-deoxy-D-galactonate + H2O (R03033, EC 4.2.1.6). Catalysed by galactonate dehydratase: SJ05684_c16800.
L-Aspartate <=> 4-Phospho-L-aspartate. ATP + L-Aspartate <=> ADP + 4-Phospho-L-aspartate (R00480, EC 2.7.2.4). Catalysed by aspartate kinase: SJ05684_c26290.
4-Phospho-L-aspartate <=> L-Aspartate 4-semialdehyde. L-Aspartate 4-semialdehyde + Orthophosphate + NADP+ <=> 4-Phospho-L-aspartate + NADPH + H+ (R02291, EC 1.2.1.11). Catalysed by aspartate-semialdehyde dehydrogenase: SJ05684_c33390.
2-Hydroxy-5-carboxymethylmuconate semialdehyde <=> 5-Carboxymethyl-2-hydroxymuconate. 2-Hydroxy-5-carboxymethylmuconate semialdehyde + NAD+ + H2O <=> 5-Carboxymethyl-2-hydroxymuconate + NADH + H+ (R04418, EC 1.2.1.60). Catalysed by 5-carboxymethyl-2-hydroxymuconic-semialdehyde dehydrogenase: SJ05684_b51250.
5-Carboxymethyl-2-hydroxymuconate <=> 5-Carboxy-2-oxohept-3-enedioate (R04379, EC 5.3.3.10). Catalysed by 5-carboxymethyl-2-hydroxymuconate isomerase: SJ05684_b51260, SJ05684_b53910.
Trimethylamine <=> 2-(Methylthio)ethanesulfonate. Trimethylamine + Coenzyme M <=> 2-(Methylthio)ethanesulfonate + Dimethylamine (R09124, EC 2.1.1.250). Catalysed by trimethylamine---corrinoid protein Co-methyltransferase: SJ05684_c04180, SJ05684_c15910, SJ05684_c19630, SJ05684_c23240.
3-Oxopropanoate <=> Acetyl-CoA. 3-Oxopropanoate + CoA + NAD+ <=> Acetyl-CoA + CO2 + NADH + H+ (R00705, EC 1.2.1.18, 1.2.1.27). Catalysed by malonate-semialdehyde dehydrogenase (acetylating) / methylmalonate-semialdehyde dehydrogenase: SJ05684_c03210.
3-Oxopropanoate <=> Acetyl-CoA. 3-Oxopropanoate + CoA + NADP+ <=> Acetyl-CoA + CO2 + NADPH + H+ (R00706, EC 1.2.1.18). Catalysed by malonate-semialdehyde dehydrogenase (acetylating) / methylmalonate-semialdehyde dehydrogenase: SJ05684_c03210.
D-Fructose 6-phosphate <=> D-Fructose 1,6-bisphosphate. ATP + D-Fructose 6-phosphate <=> ADP + D-Fructose 1,6-bisphosphate (R00756, EC 2.7.1.11). Catalysed by 6-phosphofructokinase 2: SJ05684_b48180.
Oxaloacetate <=> Phosphoenolpyruvate. ATP + Oxaloacetate <=> ADP + Phosphoenolpyruvate + CO2 (R00341, EC 4.1.1.49). Catalysed by phosphoenolpyruvate carboxykinase (ATP): SJ05684_c34140.
Sulfate <=> Adenylyl sulfate. ATP + Sulfate <=> Diphosphate + Adenylyl sulfate (R00529, EC 2.7.7.4). Catalysed by sulfate adenylyltransferase subunit 1: SJ05684_c05630; sulfate adenylyltransferase subunit 2: SJ05684_c05640.
3'-Phosphoadenylyl sulfate <=> Sulfite. Thioredoxin + 3'-Phosphoadenylyl sulfate <=> Thioredoxin disulfide + Sulfite + Adenosine 3',5'-bisphosphate (R02021, EC 1.8.4.8). Catalysed by phosphoadenosine phosphosulfate reductase: SJ05684_c05650.
Sulfite <=> Hydrogen sulfide. Hydrogen sulfide + 3 NADP+ + 3 H2O <=> Sulfite + 3 NADPH + 3 H+ (R00858, EC 1.8.1.2). Catalysed by sulfite reductase (NADPH) hemoprotein beta-component: SJ05684_c13150.
Methanol <=> Formaldehyde. Methanol + 2 Ferricytochrome cL <=> Formaldehyde + 2 Ferrocytochrome cL + 2 H+ (R01146, EC 1.1.2.10). Catalysed by lanthanide-dependent methanol dehydrogenase: SJ05684_b47680, SJ05684_b58950.
Thiosulfate <=> Sulfate. Thiosulfate + 5 H2O + 8 Ferricytochrome c <=> 2 Sulfate + 8 Ferrocytochrome c + 10 H+ (R10151). Catalysed by sulfur-oxidizing protein SoxY: SJ05684_b53700.
Acetaldehyde <=> Acetate. Acetaldehyde + NAD+ + H2O <=> Acetate + NADH + H+ (R00710, EC 1.2.1.3). Catalysed by aldehyde dehydrogenase (NAD+): SJ05684_b46980, SJ05684_b49400, SJ05684_b54640, SJ05684_c25990.
Acetate <=> Acetyl-CoA. ATP + Acetate + CoA <=> ADP + Acetyl-CoA + Orthophosphate (R00229, EC 6.2.1.13). Catalysed by acetate---CoA ligase (ADP-forming): SJ05684_b43640.
Acetaldehyde <=> Acetate. Acetaldehyde + NADP+ + H2O <=> Acetate + NADPH + H+ (R00711, EC 1.2.1.-). Catalysed by aldehyde dehydrogenase: SJ05684_c23970.
Acetylene <=> Ethylene. Acetylene + Reduced ferredoxin + 2 H+ + ATP + H2O <=> Ethylene + Oxidized ferredoxin + ADP + Orthophosphate (R05496, EC 1.18.6.1). Catalysed by nitrogenase molybdenum-iron protein alpha chain: SJ05684_a39720, SJ05684_a40960; nitrogenase iron protein NifH: SJ05684_a39710, SJ05684_a40970; nitrogenase molybdenum-iron protein beta chain: SJ05684_a39730, SJ05684_a40950.
Glycolate <=> Glyoxylate. Glycolate + NADP+ <=> Glyoxylate + NADPH + H+ (R00465, EC 1.1.1.79). Catalysed by glyoxylate/hydroxypyruvate reductase: SJ05684_b50150, SJ05684_c35560.
Glycolate <=> Glyoxylate. Glycolate + Oxygen <=> Glyoxylate + Hydrogen peroxide (R00475, EC 1.1.3.15). Catalysed by glycolate dehydrogenase FAD-linked subunit: SJ05684_c03800; glycolate dehydrogenase FAD-binding subunit: SJ05684_c03810; glycolate dehydrogenase iron-sulfur subunit: SJ05684_c03830.
Glycolate <=> Glyoxylate. Glycolate + Acceptor <=> Glyoxylate + Reduced acceptor (R00476, EC 1.1.99.14). Catalysed by glycolate dehydrogenase FAD-linked subunit: SJ05684_c03800; glycolate dehydrogenase FAD-binding subunit: SJ05684_c03810; glycolate dehydrogenase iron-sulfur subunit: SJ05684_c03830.
Glycolate <=> Glyoxylate. Glycolate + NAD+ <=> Glyoxylate + NADH + H+ (R00717, EC 1.1.1.26). Catalysed by glyoxylate reductase: SJ05684_c35380.
Fumarate + Acetoacetate <=> 4-Fumarylacetoacetate. Acetoacetate + Fumarate <=> 4-Fumarylacetoacetate + H2O (R01364, EC 3.7.1.2). Catalysed by fumarylacetoacetate (FAA) hydrolase: SJ05684_c29550.
(S)-Malate <=> Glyoxylate. (S)-Malate + CoA <=> Acetyl-CoA + H2O + Glyoxylate (R00472, EC 2.3.3.9). Catalysed by malate synthase: SJ05684_c34300.
Pyruvate <=> Phosphoenolpyruvate. ATP + Pyruvate <=> ADP + Phosphoenolpyruvate (R00200, EC 2.7.1.40). Catalysed by pyruvate kinase: SJ05684_c28110.
Pyruvate <=> Acetyl-CoA. Pyruvate + CoA + NAD+ <=> Acetyl-CoA + CO2 + NADH + H+ (R00209, EC 1.2.1.104). Catalysed by pyruvate dehydrogenase E1 component subunit alpha: SJ05684_c12880; pyruvate dehydrogenase E1 component subunit beta: SJ05684_c12890; dihydrolipoyl dehydrogenase: SJ05684_c12930, SJ05684_c29510, SJ05684_c31270; pyruvate dehydrogenase E2 component (dihydrolipoyllysine-residue acetyltransferase): SJ05684_b47870, SJ05684_c12900.
Pyruvate + Succinate semialdehyde <=> 2,4-Dihydroxyhept-2-enedioate. Succinate semialdehyde + Pyruvate <=> 2,4-Dihydroxyhept-2-enedioate (R01647, EC 4.1.2.52). Catalysed by 4-hydroxy-2-oxoheptanedioate aldolase: SJ05684_b51200, SJ05684_b54010, SJ05684_c33830.
Succinate semialdehyde <=> Succinate. Succinate semialdehyde + NAD+ + H2O <=> Succinate + NADH + H+ (R00713, EC 1.2.1.16). Catalysed by succinate-semialdehyde dehydrogenase / glutarate-semialdehyde dehydrogenase: SJ05684_b49380, SJ05684_b51940, SJ05684_b52410, SJ05684_b53440, SJ05684_c33820.
Succinate semialdehyde <=> Succinate. Succinate semialdehyde + NADP+ + H2O <=> Succinate + NADPH + H+ (R00714, EC 1.2.1.16, 1.2.1.79). Catalysed by succinate-semialdehyde dehydrogenase / glutarate-semialdehyde dehydrogenase: SJ05684_b49380, SJ05684_b51940, SJ05684_b52410, SJ05684_b53440, SJ05684_c33820.
(S)-3-Hydroxybutanoyl-CoA <=> Acetoacetyl-CoA. (S)-3-Hydroxybutanoyl-CoA + NADP+ <=> Acetoacetyl-CoA + NADPH + H+ (R01976, EC 1.1.1.157). Catalysed by 3-hydroxybutyryl-CoA dehydrogenase: SJ05684_b58340, SJ05684_c26620.
4-Methylcatechol <=> 3-Methyl-cis,cis-hexadienedioate. 4-Methylcatechol + Oxygen <=> 3-Methyl-cis,cis-hexadienedioate (R05299, EC 1.13.11.1). Catalysed by catechol 1,2-dioxygenase: SJ05684_b53990, SJ05684_b58700.
3-Methyl-cis,cis-hexadienedioate <=> 3-Methylmuconolactone (R09229, EC 5.5.1.1). Catalysed by muconate cycloisomerase: SJ05684_b58720.
L-Glutamate <=> L-Glutamine. 2 L-Glutamate + NADP+ <=> L-Glutamine + 2-Oxoglutarate + NADPH + H+ (R00114, EC 1.4.1.13). Catalysed by glutamate synthase (NADPH) large chain: SJ05684_c28360; glutamate synthase (NADPH) small chain: SJ05684_c28350.
L-Glutamate <=> 2-Oxoglutarate. L-Glutamate + NAD+ + H2O <=> 2-Oxoglutarate + Ammonia + NADH + H+ (R00243, EC 1.4.1.2). Catalysed by glutamate dehydrogenase: SJ05684_c33440.
2-Oxoglutarate <=> Succinyl-CoA. 2-Oxoglutarate + CoA + NAD+ <=> Succinyl-CoA + CO2 + NADH + H+ (R08549, EC 1.2.1.105). Catalysed by 2-oxoglutarate dehydrogenase E1 component: SJ05684_c31320; dihydrolipoyl dehydrogenase: SJ05684_c12930, SJ05684_c29510, SJ05684_c31270; 2-oxoglutarate dehydrogenase E2 component (dihydrolipoamide succinyltransferase): SJ05684_b47260, SJ05684_c31310.
4-Aminobutanoate <=> Succinate semialdehyde. 4-Aminobutanoate + 2-Oxoglutarate <=> Succinate semialdehyde + L-Glutamate (R01648, EC 2.6.1.19). Catalysed by 4-aminobutyrate aminotransferase: SJ05684_b51920.
4-Aminobutanoate <=> Succinate semialdehyde. 4-Aminobutanoate + Pyruvate <=> Succinate semialdehyde + L-Alanine (R10178, EC 2.6.1.96). Catalysed by 4-aminobutyrate---pyruvate transaminase: SJ05684_b52390.
L-Glutamate <=> L-Glutamyl-tRNA(Glu). tRNA(Glu) + L-Glutamate + ATP <=> L-Glutamyl-tRNA(Glu) + Diphosphate + AMP (R05578, EC 6.1.1.17). Catalysed by glutamyl-tRNA synthetase: SJ05684_c29190.
5-Aminolevulinate <=> Porphobilinogen. 2 5-Aminolevulinate <=> Porphobilinogen + 2 H2O (R00036, EC 4.2.1.24). Catalysed by porphobilinogen synthase: SJ05684_c08520.
Porphobilinogen <=> Hydroxymethylbilane. 4 Porphobilinogen + H2O <=> Hydroxymethylbilane + 4 Ammonia (R00084, EC 2.5.1.61). Catalysed by hydroxymethylbilane synthase: SJ05684_c31500.
Hydroxymethylbilane <=> Uroporphyrinogen III. Hydroxymethylbilane <=> Uroporphyrinogen III + H2O (R03165, EC 4.2.1.75). Catalysed by uroporphyrinogen-III synthase: SJ05684_c31510.
Uroporphyrinogen III <=> Precorrin 2. 2 S-Adenosyl-L-methionine + Uroporphyrinogen III <=> 2 S-Adenosyl-L-homocysteine + Precorrin 2 (R03194, EC 2.1.1.107). Catalysed by uroporphyrin-III C-methyltransferase / precorrin-2 dehydrogenase / sirohydrochlorin ferrochelatase: SJ05684_b45940, SJ05684_c13130; uroporphyrin-III C-methyltransferase: SJ05684_c19350.
Precorrin 2 <=> Sirohydrochlorin. Precorrin 2 + NAD+ <=> Sirohydrochlorin + NADH + H+ (R03947, EC 1.3.1.76). Catalysed by uroporphyrin-III C-methyltransferase / precorrin-2 dehydrogenase / sirohydrochlorin ferrochelatase: SJ05684_b45940, SJ05684_c13130.
Isocitrate <=> Glyoxylate. Isocitrate <=> Succinate + Glyoxylate (R00479, EC 4.1.3.1). Catalysed by isocitrate/methylisocitrate lyase: SJ05684_c03070.
3-Phospho-D-glycerate <=> 3-Phosphonooxypyruvate. 3-Phospho-D-glycerate + NAD+ <=> 3-Phosphonooxypyruvate + NADH + H+ (R01513, EC 1.1.1.95). Catalysed by D-3-phosphoglycerate dehydrogenase / 2-oxoglutarate reductase: SJ05684_c27430.
Glycerone phosphate <=> Methylglyoxal. Glycerone phosphate <=> Methylglyoxal + Orthophosphate (R01016, EC 4.2.3.3). Catalysed by methylglyoxal synthase: SJ05684_c35500.
D-Fructose 6-phosphate <=> D-Fructose 1,6-bisphosphate. Diphosphate + D-Fructose 6-phosphate <=> Orthophosphate + D-Fructose 1,6-bisphosphate (R00764, EC 2.7.1.90). Catalysed by diphosphate-dependent phosphofructokinase: SJ05684_c22730.
D-Ribose 5-phosphate <=> 5-Phospho-alpha-D-ribose 1-diphosphate. ATP + D-Ribose 5-phosphate <=> AMP + 5-Phospho-alpha-D-ribose 1-diphosphate (R01049, EC 2.7.6.1). Catalysed by ribose-phosphate pyrophosphokinase: SJ05684_b48160, SJ05684_c23880.
D-Lysine <=> 6-Amino-2-oxohexanoate. D-Lysine + 2-Oxo acid <=> 6-Amino-2-oxohexanoate + D-Amino acid (R02851, EC 2.6.1.21). Catalysed by D-alanine transaminase: SJ05684_c13080.
L-Serine <=> O-Acetyl-L-serine. L-Serine + Acetyl-CoA <=> O-Acetyl-L-serine + CoA (R00586, EC 2.3.1.30). Catalysed by serine O-acetyltransferase: SJ05684_c13270.
Hydrogen sulfide + O-Acetyl-L-serine <=> Acetate + L-Cysteine. O-Acetyl-L-serine + Hydrogen sulfide <=> L-Cysteine + Acetate (R00897, EC 2.5.1.47). Catalysed by cysteine synthase: SJ05684_c36790.
L-Serine <=> 5,10-Methylenetetrahydromethanopterin. L-Serine + 5,6,7,8-Tetrahydromethanopterin <=> 5,10-Methylenetetrahydromethanopterin + Glycine + H2O (R09099, EC 2.1.2.1). Catalysed by glycine hydroxymethyltransferase: SJ05684_c08590.
2-Phospho-D-glycerate <=> 3-Phospho-D-glycerate (R01518, EC 5.4.2.11). Catalysed by 2,3-bisphosphoglycerate-dependent phosphoglycerate mutase: SJ05684_c35460.
alpha-D-Glucose 6-phosphate <=> beta-D-Fructose 6-phosphate (R02740, EC 5.3.1.9). Catalysed by glucose-6-phosphate isomerase: SJ05684_c01020.
Toluate <=> cis-1,2-Dihydroxy-4-methylcyclohexa-3,5-diene-1-carboxylate. Toluate + Oxygen + NADPH + H+ <=> cis-1,2-Dihydroxy-4-methylcyclohexa-3,5-diene-1-carboxylate + NADP+ (R05291, EC 1.14.12.-). Catalysed by benzoate/toluate 1,2-dioxygenase subunit alpha: SJ05684_b58690; benzoate/toluate 1,2-dioxygenase subunit beta: SJ05684_b58680; benzoate/toluate 1,2-dioxygenase reductase component: SJ05684_b58670.
cis-1,2-Dihydroxy-4-methylcyclohexa-3,5-diene-1-carboxylate <=> 4-Methylcatechol. cis-1,2-Dihydroxy-4-methylcyclohexa-3,5-diene-1-carboxylate + NADP+ <=> 4-Methylcatechol + CO2 + NADPH + H+ (R05293, EC 1.3.1.67). Catalysed by dihydroxycyclohexadiene carboxylate dehydrogenase: SJ05684_b58660.
Homogentisate <=> 4-Maleylacetoacetate. Homogentisate + Oxygen <=> 4-Maleylacetoacetate (R02519, EC 1.13.11.5). Catalysed by homogentisate 1,2-dioxygenase: SJ05684_c29560.
4-Maleylacetoacetate <=> 4-Fumarylacetoacetate (R03181, EC 5.2.1.2). Catalysed by maleylacetoacetate isomerase: SJ05684_c29540.
Benzene-1,2,4-triol <=> 2-Maleylacetate. Benzene-1,2,4-triol + Oxygen <=> 2-Maleylacetate (R03891, EC 1.13.11.37). Catalysed by hydroxyquinol 1,2-dioxygenase: SJ05684_b42860.
Benzene-1,2,4-triol <=> 3-Hydroxy-cis,cis-muconate. Benzene-1,2,4-triol + Oxygen <=> 3-Hydroxy-cis,cis-muconate (R04061, EC 1.13.11.37). Catalysed by hydroxyquinol 1,2-dioxygenase: SJ05684_b42860.
2,5-Dihydroxybenzoate <=> Maleylpyruvate. 2,5-Dihydroxybenzoate + Oxygen <=> Maleylpyruvate (R02656, EC 1.13.11.4). Catalysed by gentisate 1,2-dioxygenase: SJ05684_b42950.
Maleylpyruvate <=> 3-Fumarylpyruvate (R03868, EC 5.2.1.4). Catalysed by maleylpyruvate isomerase: SJ05684_b42960.
3-Fumarylpyruvate <=> Fumarate + Pyruvate. 3-Fumarylpyruvate + H2O <=> Fumarate + Pyruvate (R01085, EC 3.7.1.20). Catalysed by fumarylpyruvate hydrolase: SJ05684_b42930, SJ05684_c18570.
3,4-Dihydroxybenzoate <=> 3-Carboxy-cis,cis-muconate. 3,4-Dihydroxybenzoate + Oxygen <=> 3-Carboxy-cis,cis-muconate (R01631, EC 1.13.11.3). Catalysed by protocatechuate 3,4-dioxygenase, alpha subunit: SJ05684_b52270; protocatechuate 3,4-dioxygenase, beta subunit: SJ05684_b52260.
Formate <=> CO2. Formate + NAD+ <=> H+ + CO2 + NADH (R00519, EC 1.17.1.9). Catalysed by formate dehydrogenase: SJ05684_c30810; formate dehydrogenase major subunit: SJ05684_c30920; formate dehydrogenase iron-sulfur subunit: SJ05684_c30930; formate dehydrogenase subunit delta: SJ05684_c30900; formate dehydrogenase subunit gamma: SJ05684_c30940.
4-Hydroxybenzoate <=> 3,4-Dihydroxybenzoate. 4-Hydroxybenzoate + Oxygen + NADPH + H+ <=> 3,4-Dihydroxybenzoate + NADP+ + H2O (R01298, EC 1.14.13.2). Catalysed by p-hydroxybenzoate 3-monooxygenase: SJ05684_b59800.
4-Hydroxybenzoate <=> 4-Hydroxybenzoyl-CoA. 4-Hydroxybenzoyl-CoA + H2O <=> 4-Hydroxybenzoate + CoA (R01301, EC 3.1.2.23). Catalysed by 4-hydroxybenzoyl-CoA thioesterase: SJ05684_b42890.
Benzoate <=> (1R,6S)-1,6-Dihydroxycyclohexa-2,4-diene-1-carboxylate. Benzoate + NADPH + H+ + Oxygen <=> (1R,6S)-1,6-Dihydroxycyclohexa-2,4-diene-1-carboxylate + NADP+ (R05622, EC 1.14.12.10). Catalysed by benzoate/toluate 1,2-dioxygenase subunit alpha: SJ05684_b58690; benzoate/toluate 1,2-dioxygenase subunit beta: SJ05684_b58680; benzoate/toluate 1,2-dioxygenase reductase component: SJ05684_b58670.
2,3-Dihydroxytoluene <=> 2-Hydroxy-6-keto-2,4-heptadienoate. 2,3-Dihydroxytoluene + Oxygen <=> 2-Hydroxy-6-keto-2,4-heptadienoate (R04089, EC 1.13.11.2). Catalysed by catechol 2,3-dioxygenase: SJ05684_c06120.
Formaldehyde <=> S-(Hydroxymethyl)glutathione. Glutathione + Formaldehyde <=> S-(Hydroxymethyl)glutathione (R06982, EC 4.4.1.22). Catalysed by S-(hydroxymethyl)glutathione synthase: SJ05684_b47720, SJ05684_b58890.
S-(Hydroxymethyl)glutathione <=> S-Formylglutathione. S-(Hydroxymethyl)glutathione + NAD+ <=> S-Formylglutathione + NADH + H+ (R06983, EC 1.1.1.284). Catalysed by S-(hydroxymethyl)glutathione dehydrogenase / alcohol dehydrogenase: SJ05684_b47710, SJ05684_b55130, SJ05684_b58980, SJ05684_c12150.
S-Formylglutathione <=> Formate. S-Formylglutathione + H2O <=> Formate + Glutathione (R00527, EC 3.1.2.12). Catalysed by S-formylglutathione hydrolase: SJ05684_b58970, SJ05684_c12120.
D-Gluconic acid <=> 6-Phospho-D-gluconate. ATP + D-Gluconic acid <=> ADP + 6-Phospho-D-gluconate (R01737, EC 2.7.1.12). Catalysed by gluconokinase: SJ05684_b50220.
2-Dehydro-3-deoxy-D-gluconate <=> (4S)-4,6-Dihydroxy-2,5-dioxohexanoate. 2-Dehydro-3-deoxy-D-gluconate + NAD+ <=> (4S)-4,6-Dihydroxy-2,5-dioxohexanoate + NADH + H+ (R01542, EC 1.1.1.127). Catalysed by 2-dehydro-3-deoxy-D-gluconate 5-dehydrogenase: SJ05684_b52120.
L-Aspartate 4-semialdehyde <=> (2S,4S)-4-Hydroxy-2,3,4,5-tetrahydrodipicolinate. L-Aspartate 4-semialdehyde + Pyruvate <=> (2S,4S)-4-Hydroxy-2,3,4,5-tetrahydrodipicolinate + H2O (R10147, EC 4.3.3.7). Catalysed by 4-hydroxy-tetrahydrodipicolinate synthase: SJ05684_b54610, SJ05684_b59200, SJ05684_c07050, SJ05684_c11300, SJ05684_c15340, SJ05684_c18990, SJ05684_c27700.
5-Hydroxyectoine <=> (2S,3S)-2-Acetamido-3-hydroxy-4-aminobutyrate. 5-Hydroxyectoine + H2O <=> (2S,3S)-2-Acetamido-3-hydroxy-4-aminobutyrate (R13638, EC 3.5.4.44). Catalysed by ectoine hydrolase: SJ05684_b43240.
(2S,3S)-2-Acetamido-3-hydroxy-4-aminobutyrate <=> 4-Amino-L-allothreonine. (2S,3S)-2-Acetamido-3-hydroxy-4-aminobutyrate + H2O <=> 4-Amino-L-allothreonine + Acetate (R13639, EC 3.5.1.125). Catalysed by N2-acetyl-L-2,4-diaminobutanoate deacetylase: SJ05684_b43250.
2-Oxohept-3-enedioate <=> 2,4-Dihydroxyhept-2-enedioate. 2-Oxohept-3-enedioate + H2O <=> 2,4-Dihydroxyhept-2-enedioate (R04132, EC 4.2.1.-). Catalysed by 2-oxo-hept-3-ene-1,7-dioate hydratase: SJ05684_b51210, SJ05684_b54000.
3-Hydroxypimeloyl-CoA <=> 3-Oxopimeloyl-CoA. 3-Hydroxypimeloyl-CoA + NAD+ <=> 3-Oxopimeloyl-CoA + NADH + H+ (R05305, EC 1.1.1.35). Catalysed by 3-hydroxyacyl-CoA dehydrogenase / enoyl-CoA hydratase / 3-hydroxybutyryl-CoA epimerase: SJ05684_b46710, SJ05684_c01390; 3-hydroxyacyl-CoA dehydrogenase: SJ05684_b43550, SJ05684_b47400.
3-Oxopimeloyl-CoA <=> Glutaryl-CoA. 3-Oxopimeloyl-CoA + CoA <=> Glutaryl-CoA + Acetyl-CoA (R05586, EC 2.3.1.16). Catalysed by acetyl-CoA acyltransferase: SJ05684_b43650.
Xanthine <=> Urate. Xanthine + NAD+ + H2O <=> Urate + NADH + H+ (R02103, EC 1.17.1.4). Catalysed by xanthine dehydrogenase YagR molybdenum-binding subunit: SJ05684_b42090; xanthine dehydrogenase YagS FAD-binding subunit: SJ05684_b42100; xanthine dehydrogenase small subunit: SJ05684_b46640, SJ05684_c24670; xanthine dehydrogenase large subunit: SJ05684_b46650, SJ05684_c24680; xanthine dehydrogenase YagT iron-sulfur-binding subunit: SJ05684_b42110.
5-Hydroxyisourate <=> 5-Hydroxy-2-oxo-4-ureido-2,5-dihydro-1H-imidazole-5-carboxylate. 5-Hydroxyisourate + H2O <=> 5-Hydroxy-2-oxo-4-ureido-2,5-dihydro-1H-imidazole-5-carboxylate (R06601, EC 3.5.2.17). Catalysed by 5-hydroxyisourate hydrolase: SJ05684_b46630, SJ05684_c24730.
(S)-Allantoin <=> Allantoate. (S)-Allantoin + H2O <=> Allantoate (R02425, EC 3.5.2.5). Catalysed by allantoinase: SJ05684_b46620, SJ05684_c24760.
Urea <=> HCO3- + Ammonia. Urea + 2 H2O <=> HCO3- + 2 Ammonia (R13420, EC 3.5.1.5). Catalysed by urease subunit alpha: SJ05684_c25700; urease subunit beta: SJ05684_c25720; urease subunit gamma: SJ05684_c25730.
Ammonia <=> L-Glutamine. ATP + L-Glutamate + Ammonia <=> ADP + Orthophosphate + L-Glutamine (R00253, EC 6.3.1.2). Catalysed by glutamine synthetase: SJ05684_b44290, SJ05684_c02980, SJ05684_c14750, SJ05684_c23000.
(S)-Ureidoglycine <=> (S)-Ureidoglycolate. (S)-Ureidoglycine + H2O <=> (S)-Ureidoglycolate + Ammonia (R05554, EC 3.5.3.26). Catalysed by (S)-ureidoglycine aminohydrolase: SJ05684_b44480.
(S)-Allantoin <=> (R)(-)-Allantoin (R03925, EC 5.1.99.3). Catalysed by allantoin racemase: SJ05684_b46900.
Acrylic acid <=> Propenoyl-CoA. Acetyl-CoA + Acrylic acid <=> Acetate + Propenoyl-CoA (R05509, EC 2.8.3.12). Catalysed by glutaconate CoA-transferase, subunit A: SJ05684_b43530; glutaconate CoA-transferase, subunit B: SJ05684_b43520.
Acrylamide <=> Acrylonitrile. Acrylamide <=> Acrylonitrile + H2O (R05379, EC 4.2.1.84). Catalysed by nitrile hydratase subunit alpha: SJ05684_c21880; nitrile hydratase subunit beta: SJ05684_c21870.
3'-Phosphoadenylyl sulfate <=> Adenylyl sulfate. 3'-Phosphoadenylyl sulfate + H2O <=> Adenylyl sulfate + Orthophosphate (R00508, EC 3.1.3.7). Catalysed by 3'(2'), 5'-bisphosphate nucleotidase: SJ05684_c25830.
O-Succinyl-L-homoserine + Hydrogen sulfide <=> L-Homocysteine + Succinate (R01288, EC 2.5.1.-). Catalysed by O-succinylhomoserine sulfhydrylase: SJ05684_c01300.
3-Oxoadipate <=> 2-Maleylacetate. 3-Oxoadipate + NAD+ <=> 2-Maleylacetate + NADH + H+ (R02988, EC 1.3.1.32). Catalysed by maleylacetate reductase: SJ05684_b42870.
3-Oxoadipate <=> 2-Maleylacetate. 3-Oxoadipate + NADP+ <=> 2-Maleylacetate + NADPH + H+ (R02989, EC 1.3.1.32). Catalysed by maleylacetate reductase: SJ05684_b42870.
Methanethiol <=> Hydrogen sulfide. Methanethiol + Oxygen + H2O <=> Hydrogen sulfide + Formaldehyde + Hydrogen peroxide (R01851, EC 1.8.3.4). Catalysed by methanethiol oxidase: SJ05684_b43880.
Nitrogen <=> Ammonia. 16 ATP + Nitrogen + 8 Reduced ferredoxin + 8 H+ + 16 H2O <=> 16 Orthophosphate + 16 ADP + 8 Oxidized ferredoxin + 2 Ammonia + Hydrogen (R05185, EC 1.18.6.1). Catalysed by nitrogenase molybdenum-iron protein alpha chain: SJ05684_a39720, SJ05684_a40960; nitrogenase iron protein NifH: SJ05684_a39710, SJ05684_a40970; nitrogenase molybdenum-iron protein beta chain: SJ05684_a39730, SJ05684_a40950.
Thiosulfate <=> Sulfite. Thiosulfate + Cyanide ion <=> Sulfite + Thiocyanate (R01931, EC 2.8.1.1). Catalysed by thiosulfate/3-mercaptopyruvate sulfurtransferase: SJ05684_c14970.
Parapyruvate <=> Pyruvate. Parapyruvate <=> 2 Pyruvate (R00008, EC 4.1.3.17). Catalysed by 4-hydroxy-4-methyl-2-oxoglutarate aldolase: SJ05684_b55030.
D-Glucose 1-phosphate <=> UDP-glucose. UTP + D-Glucose 1-phosphate <=> Diphosphate + UDP-glucose (R00289, EC 2.7.7.9). Catalysed by UTP--glucose-1-phosphate uridylyltransferase: SJ05684_b48250, SJ05684_c28320.
UDP-glucose <=> UDP-glucuronate. UDP-glucose + H2O + 2 NAD+ <=> UDP-glucuronate + 2 NADH + 2 H+ (R00286, EC 1.1.1.22). Catalysed by UDPglucose 6-dehydrogenase: SJ05684_c07200.
4-Carboxy-4-hydroxy-2-oxoadipate <=> Pyruvate + Oxaloacetate. 4-Carboxy-4-hydroxy-2-oxoadipate <=> Oxaloacetate + Pyruvate (R00350, EC 4.1.3.17). Catalysed by 4-hydroxy-4-methyl-2-oxoglutarate aldolase: SJ05684_b55030.
O-Phospho-L-serine <=> L-Serine. O-Phospho-L-serine + H2O <=> L-Serine + Orthophosphate (R00582, EC 3.1.3.3). Catalysed by phosphoserine phosphatase: SJ05684_c22000.
(R)-Lactate <=> Pyruvate. (R)-Lactate + NAD+ <=> Pyruvate + NADH + H+ (R00704, EC 1.1.1.28). Catalysed by D-lactate dehydrogenase: SJ05684_b59570.
Ethanol <=> Acetaldehyde. Ethanol + NADP+ <=> Acetaldehyde + NADPH + H+ (R00746, EC 1.1.1.2). Catalysed by alcohol dehydrogenase (NADP+): SJ05684_c27050.
Ethanol <=> Acetaldehyde. Ethanol + NAD+ <=> Acetaldehyde + NADH + H+ (R00754, EC 1.1.1.1). Catalysed by S-(hydroxymethyl)glutathione dehydrogenase / alcohol dehydrogenase: SJ05684_b47710, SJ05684_b55130, SJ05684_b58980, SJ05684_c12150; alcohol dehydrogenase, propanol-preferring: SJ05684_b45920, SJ05684_c03680.
D-Fructose 1-phosphate <=> Glycerone phosphate. D-Fructose 1-phosphate <=> Glycerone phosphate + D-Glyceraldehyde (R02568, EC 4.1.2.13). Catalysed by fructose-bisphosphate aldolase, class I: SJ05684_c27870; fructose-bisphosphate aldolase, class II: SJ05684_b51860, SJ05684_b58830.
alpha-D-Glucose <=> beta-D-Glucose (R01602, EC 5.1.3.3). Catalysed by aldose 1-epimerase: SJ05684_c31880.
beta-D-Glucose <=> D-Glucono-1,5-lactone. beta-D-Glucose + NAD+ <=> D-Glucono-1,5-lactone + NADH + H+ (R01520, EC 1.1.1.47). Catalysed by glucose 1-dehydrogenase: SJ05684_b56100.
